One subsystem of Path2Models BMID000000140673, a genome-scale metabolic model of Clostridium botulinum (strain Eklund 17B / Type B): 2 reactions and 2 genes.
The model assigns no subsystems; reactions are grouped by the KEGG pathway of their KEGG reaction, so a group may be only a fragment of its pathway. Arrows are two-way because the pipeline did not curate directions.

reaction | equation | compartment | EC | gene rule | PMID
R05351 | H(+) + NADH(2-) + acetyl-CoA(4-) ⇌ CoA + oxirane + NAD(+) | intracellular | 1.1.1.- | CLL_A2510 | -
Chloroacetic acid halidohydrolase | H(+) + glycolate + Cl(-) ⇌ chloroacetate + H2O | intracellular | 3.8.1.10, 3.8.1.2, 3.8.1.3, 3.8.1.9 | MetaCyc_GJ4H_3365_MONOMER | -

Genes: CLL_A2510, MetaCyc_GJ4H_3365_MONOMER

Subsystem: Chloroalkane and chloroalkene degradation